One subsystem of AGORA 1.03 Listeria monocytogenes SLCC 2540, a genome-scale metabolic model of Listeria monocytogenes SLCC 2540: 10 reactions and 10 genes.

reaction | equation | compartment | EC | gene rule | PMID
Acetyl Coenzyme A C-Acetyltransferase | 2 Acetyl-CoA ⇌ Acetoacetyl-CoA + Coenzyme A | cytosol | 2.3.1.9 | 879089.6.peg.1493 or 879089.6.peg.1493 | -
anthranilate synthase | chorismate + L-glutamine → anthranilate + L-glutamate(1-) + proton + pyruvate | cytosol | 4.1.3.27 | 879089.6.peg.1712 and 879089.6.peg.1713 | -
anthranilate phosphoribosyltransferase | anthranilate + 5-Phospho-alpha-D-ribose 1-diphosphate → Diphosphate + N-(5-Phospho-D-ribosyl)anthranilate | cytosol | 2.4.2.18 | 879089.6.peg.1711 | -
phosphoribosylanthranilate isomerase | N-(5-Phospho-D-ribosyl)anthranilate ⇌ 1-(2-Carboxyphenylamino)-1-deoxy-D-ribulose 5-phosphate | cytosol | 5.3.1.24 | 879089.3.peg.1709 | -
indole-3-glycerol-phosphate synthase | 1-(2-Carboxyphenylamino)-1-deoxy-D-ribulose 5-phosphate + proton → C-(3-Indolyl)-glycerol 3-phosphate + carbon dioxide + Water | cytosol | 4.1.1.48 | 879089.6.peg.1710 | -
tryptophan synthase (indoleglycerol phosphate) | C-(3-Indolyl)-glycerol 3-phosphate + L-serine → Glyceraldehyde 3-phosphate + Water + L-tryptophan | cytosol | 4.2.1.20 | 879089.6.peg.1707 and 879089.6.peg.1708 | -
tryptophan transaminase | 2-Oxoglutarate + L-tryptophan ⇌ L-glutamate(1-) + Indolepyruvate | cytosol | 2.6.1.27 | 879089.3.peg.2006 or 879089.3.peg.2405 | -
tryptophan synthase (indoleglycerol phosphate) | C-(3-Indolyl)-glycerol 3-phosphate → Glyceraldehyde 3-phosphate + Indole | cytosol | 4.1.2.8, 4.2.1.20 | 879089.6.peg.1707 and 879089.6.peg.1708 | -
tryptophan synthase (indole) | Indole + L-serine → Water + L-tryptophan | cytosol | 4.2.1.122, 4.2.1.20 | 879089.6.peg.1707 and 879089.6.peg.1708 | -
anthranilate synthase 2 | chorismate + Ammonium → anthranilate + Water + proton + pyruvate | cytosol | 4.1.3.27 | 879089.6.peg.1712 and 879089.6.peg.1713 | -

Genes: 879089.6.peg.1493, 879089.6.peg.1711, 879089.6.peg.1712, 879089.6.peg.1713, 879089.6.peg.1710, 879089.3.peg.1709, 879089.6.peg.1707, 879089.6.peg.1708, 879089.3.peg.2006, 879089.3.peg.2405

Subsystem: Tryptophan metabolism